One subsystem of AGORA2 Escherichia coli KTE97, a genome-scale metabolic model of Escherichia coli KTE97, version 2.01: 16 reactions and 31 genes.

reaction | equation | compartment | EC | gene rule | PMID
2-Hydroxybutyrate:NAD+ Oxidoreductase | 2-Hydroxybutyrate + NAD+ ⇌ 2-Oxobutanoate + H+ + NADH | cytosol | 1.1.1.27 | WI1_RS05125 | -
2-Oxobutanoate formate lyase | 2-Oxobutanoate + CoA → Formate + Propanoyl-CoA | cytosol | 2.3.1.54 | (WI1_RS07700 or WI1_RS03090 or WI1_RS18910) or WI1_RS07700 | -
2-Methylcitrate Synthase | H2O + Oxaloacetate + Propanoyl-CoA → 2-methylcitrate(3-) + CoA + H+ | cytosol | 2.3.3.5 | (WP_001285918.1 or WI1_RS21140) or WI1_RS02785 | -
2-methylcitrate dehydratase | 2-methylcitrate(3-) → (Z)-but-2-ene-1,2,3-tricarboxylate + H2O | cytosol | 4.2.1.79 | WI1_RS21135 or WP_001532998.1 | -
2-methylisocitrate dehydratase | (Z)-but-2-ene-1,2,3-tricarboxylate + H2O → (2S,3R)-3-hydroxybutane-1,2,3-tricarboxylate | cytosol | 4.2.1.99 | - | -
methylisocitrate lyase | (2S,3R)-3-hydroxybutane-1,2,3-tricarboxylate ⇌ Pyruvate + Succinate | cytosol | 4.1.3.30 | WP_001532997.1 or WI1_RS21145 | -
Malonyl CoA pyruvate carboxytransferase | Malonyl-CoA + Pyruvate ⇌ Acetyl-CoA + Oxaloacetate | cytosol | - | WI1_RS01475 | -
S 2 Methyl 3 oxopropanoyl CoA pyruvate carboxyltransferase | (S)-methylmalonyl-CoA(5-) + Pyruvate ⇌ Oxaloacetate + Propanoyl-CoA | cytosol | - | WI1_RS01475 | -
Propanoyl-CoA:acetyl-CoA C-acyltransferase | choloyl-CoA(4-) + Propanoyl-CoA ⇌ 3alpha,7alpha,12alpha-trihydroxy-24-oxo-5beta-cholestan-26-oyl-CoA(4-) + CoA | cytosol | - | WI1_RS21115 or WP_001350624.1 | -
Phosphate acetyltransferase | phosphate + Propanoyl-CoA → CoA + Propanoyl phosphate | cytosol | 2.3.1.8 | WP_000086709.1 or WP_000584522.1 or WI1_RS11545 | -
Propionate kinase | ADP + Propanoyl phosphate ⇌ ATP + Propionate | cytosol | 2.7.2.1 | (WP_000095707.1 or WI1_RS07695 or WI1_RS11550) or (WP_001298325.1 or WI1_RS07695) or (WP_001298325.1 or WI1_RS07695) | -
Acetate Coenzyme A Ligase (ADP-Forming) | ATP + CoA + Propionate → ADP + phosphate + Propanoyl-CoA | cytosol | 6.2.1.13 | (WP_000010273.1 or WI1_RS21130) and (WP_000078223.1 or WI1_RS02395) | -
Acetyl Coenzyme A Synthase (Propionate) | ATP + CoA + Propionate → AMP + Propanoyl-CoA + Diphosphate | cytosol | 6.2.1.17 | WI1_RS21130 or WP_000010273.1 | -
3-Hydroxypropionate Dehydrogenase | 3-hydroxypropionate + NAD+ ⇌ H+ + 3-oxopropanoate + NADH | cytosol | 1.1.1.59 | WI1_RS15635 | -
3-Oxopropanoate:NADP+ oxidoreductase (decarboxylating, CoA-acetylating) | CoA + 3-oxopropanoate + NADP+ ⇌ H+ + Malonyl-CoA + NADPH | cytosol | - | WP_000799949.1 or WP_001289179.1 or WI1_RS06055 | -
Acetoacetyl Coenzyme A:Acetate Coa-Transferase | Acetoacetate + ATP + CoA → Acetoacetyl-CoA + AMP + Diphosphate | cytosol | 6.2.1.16 | (WI1_RS14295 or WP_001443143.1) and unknown gene | -

Subsystem: Propanoate metabolism